blankName (saracardoso/Metabolic_Models): Alanine, aspartate and glutamate metabolism
Organism: Homo sapiens
37 reactions and 37 genes.

1. MAR03822, EC 1.5.1.12
   1-pyrroline-5-carboxylate + 2 H2O + NAD+ => glutamate + H+ + NADH  (mitochondria)
   Genes: ALDH4A1 Closed in the default model.

2. MAR03802, EC 1.4.1.3
   AKG + 2 H+ + NADH + NH3 <=> glutamate + H2O + NAD+  (mitochondria)
   Genes: GLUD1 or GLUD2
   Evidence: PMID 11254391, 3377777

3. MAR03827, EC 2.6.1.1
   AKG + aspartate <=> glutamate + OAA  (mitochondria)
   Genes: GOT2
   Evidence: PMID 3207426, 7499788, 7719646

4. MAR04693, EC 2.6.1.19
   4-aminobutyrate + AKG <=> glutamate + succinate semialdehyde  (mitochondria)
   Genes: ABAT

5. MAR04287, EC 1.2.1.16
   H2O + NADP+ + succinate semialdehyde => 2 H+ + NADPH + succinate  (mitochondria)
   Genes: LDHA
   Evidence: PMID 4066712, 7814412

6. MAR04285, EC 1.2.1.24, 1.2.1.16
   H2O + NAD+ + succinate semialdehyde => 2 H+ + NADH + succinate  (mitochondria)
   Genes: ALDH5A1 or KIAA0319
   Evidence: PMID 3190233, 656447, 7616245, 7814412 Closed in the default model.

7. Formation of 4-Hydroxy-Butyrate, EC 2.3.1.9
   H+ + NADH + succinate semialdehyde => NAD+ + 4-Hydroxy-Butyrate  (mitochondria)
   Evidence: PMID 9553943, 3126356

8. MAR03862, EC 3.4.19.5
   asparagine + H2O => aspartate + H+ + NH3  (mitochondria)
   Genes: ASRGL1 or ASPG Closed in the default model.

9. MAR08626
   acetyl-CoA + aspartate => CoA + H+ + N-acetyl-L-aspartate  (mitochondria)
   Genes: ASPNAT Closed in the default model.

10. MAR03870, EC 1.8.1.7
   GSSG + H+ + NADPH => 2 GSH + NADP+  (mitochondria)
   Genes: GSR
   Evidence: PMID 10708558, 10781871, 1154381, 12821209, 237922, 3003504, 31912, 4380255, 6170346, 8981046, 9621574 Closed in the default model.

11. MAR03873, EC 6.3.4.16
   2 ATP + CO2 + H2O + NH3 => 2 ADP + carbamoyl-phosphate + 2 H+ + Pi  (mitochondria)
   Genes: CPS1
   Evidence: PMID 15897806, 175068, 2893372, 3886433, 4347313, 7248316 Closed in the default model.

12. MAR08654, EC 6.3.4.16
   2 ATP + HCO3- + NH3 => 2 ADP + carbamoyl-phosphate + H+ + Pi  (mitochondria)
   Genes: CPS1 Closed in the default model.

13. MAR03892, EC 3.5.1.2, 3.5.1.38
   glutamine + H2O => glutamate + H+ + NH3  (mitochondria)
   Genes: GLS
   Evidence: PMID 11015561, 11130979, 17267261, 6704422

14. MAR04118, EC 1.8.1.7
   GSSG + H+ + NADPH => 2 GSH + NADP+  (cytosol)
   Genes: GSR
   Evidence: PMID 10708558, 10781871, 1154381, 12821209, 237922, 3003504, 31912, 4380255, 6170346, 8981046, 9621574 Closed in the default model.

15. MAR06969, EC 3.5.1.15
   H2O + N-acetyl-L-asparagine => acetate + asparagine  (cytosol)
   Genes: ASPA or ACY3
   Evidence: PMID 10837925, 8252036 Closed in the default model.

16. MAR04172, EC 3.5.1.1, 3.5.1.38
   asparagine + H2O => aspartate + H+ + NH3  (cytosol)
   Genes: ASRGL1 or ASPG
   Evidence: PMID 4311065, 4894450 Closed in the default model.

17. MAR03811, EC 6.3.4.5
   aspartate + ATP + citrulline => AMP + argininosuccinate + H+ + PPi  (cytosol)
   Genes: ASS1
   Evidence: PMID 12055339, 518841, 6194510, 650761, 652976, 7776957 Closed in the default model.

18. MAR03813, EC 4.3.2.1
   arginine + fumarate <=> argininosuccinate  (cytosol)
   Genes: ASL or CRCP
   Evidence: PMID 11092456, 12055339

19. MAR03829, EC 2.6.1.1
   AKG + aspartate <=> glutamate + OAA  (cytosol)
   Genes: GOT1 or GOT1L1
   Evidence: PMID 3207426, 7499788, 7719646

20. MAR03890, EC 6.3.1.2
   ATP + glutamate + NH3 => ADP + glutamine + Pi  (cytosol)
   Genes: GLUL or LGSN
   Evidence: PMID 11080211, 1356223, 14583610, 16213501, 7595668, 8838581, 9053810 Closed in the default model.

21. MAR09802, EC 3.5.1.2, 3.5.1.38
   glutamine + H2O => glutamate + H+ + NH3  (cytosol)
   Genes: GLS2
   Evidence: PMID 11015561, 11130979, 17267261, 6704422 Closed in the default model.

22. MAR03899, EC 2.6.1.2
   AKG + alanine <=> glutamate + pyruvate  (cytosol)
   Genes: GPT
   Evidence: PMID 15663181, 2088925, 454616

23. MAR04690, EC 4.1.1.15
   glutamate + H+ => 4-aminobutyrate + CO2  (cytosol)
   Genes: GAD1 or GAD2 Closed in the default model.

24. MAR06970, EC 2.6.1.2
   (S)-2-aminobutanoate + AKG <=> 2-oxobutyrate + glutamate  (cytosol)
   Genes: GPT
   Evidence: PMID 6820415

25. MAR04196, EC 2.6.1.15, 2.6.1.63
   glutamine + pyruvate => 2-oxoglutaramate + alanine  (cytosol)
   Genes: KYAT1
   Evidence: PMID 12850267, 1296212, 3003500, 4762917, 4797019, 4822504, 5059882 Closed in the default model.

26. MAR04114, EC 3.5.1.3
   2-oxoglutaramate + H2O => AKG + H+ + NH3  (cytosol)
   Genes: NIT2
   Evidence: PMID 3003502, 319948, 4436326, 5114531, 894284 Closed in the default model.

27. MAR07642
   D-alanine <=> alanine  (cytosol)
   Genes: PLPBP

28. MAR03903, EC 6.3.5.4
   aspartate + ATP + glutamine + H2O => AMP + asparagine + glutamate + H+ + PPi  (cytosol)
   Genes: ASNS
   Evidence: PMID 4216348 Closed in the default model.

29. MAR03831, EC 4.3.1.1
   aspartate => fumarate + H+ + NH3  (cytosol)
   Genes: FH Closed in the default model.

30. MAR07641, EC 1.4.3.1
   D-aspartate + H2O + O2 => H+ + H2O2 + NH3 + OAA  (peroxisome)
   Genes: DDO

31. MAR08628, EC 3.5.1.15
   H2O + N-acetyl-L-aspartate => acetate + aspartate  (cytosol)
   Genes: ASPA or ACY3 Closed in the default model.

32. MAR03804, EC 1.4.1.3
   AKG + 2 H+ + NADPH + NH3 => glutamate + H2O + NADP+  (mitochondria)
   Genes: GLUD1 or GLUD2
   Evidence: PMID 11254391, 3377777 Closed in the default model.

33. MAR03865, EC 2.6.1.1, 2.6.1.7
   3-sulfinoalanine + AKG + H+ => 3-sulfinylpyruvic acid + glutamate  (mitochondria)
   Genes: GOT2

34. MAR04109, EC 2.6.1.2
   AKG + alanine => glutamate + pyruvate  (mitochondria)
   Genes: GPT2
   Evidence: PMID 15663181, 2088925, 454616 Closed in the default model.

35. MAR04197, EC 2.6.1.15, 2.6.1.63
   glutamine + pyruvate => 2-oxoglutaramate + alanine  (mitochondria)
   Genes: AADAT or KYAT3
   Evidence: PMID 12850267, 1296212, 3003500, 4762917, 4797019, 4822504, 5059882 Closed in the default model.

36. MAR04115, EC 3.5.1.3
   2-oxoglutaramate + H2O => AKG + H+ + NH3  (mitochondria)
   Genes: NIT2
   Evidence: PMID 3003502, 319948, 4436326, 5114531, 894284 Closed in the default model.

37. MAR06780, EC 2.6.1.5, 2.6.1.57, 2.6.1.1
   AKG + tyrosine => 4-hydroxyphenylpyruvate + glutamate  (mitochondria)
   Genes: GOT2 or TAT